1249655.3 (emmamglass/Bacterial_Pathogens_GENRE_Database): Arginine and proline metabolism
Organism: Ehrlichia chaffeensis str. Saint Vincent
15 reactions and 9 genes.
The model file names no subsystems; reactions are grouped by the subsystem or pathway that their identifiers have in BiGG, VMH, KEGG or MetaCyc, so a group may be only a fragment of its pathway.
Gene identifiers with a prefix, such as ech:ECH_0667, appear to be sequence matches in KEGG and can belong to other species.

1. L-proline:(acceptor) oxidoreductase (rxn05947_c), EC 1.5.99.8
   L-Proline + A ⇌ AH2 + 1-Pyrroline-5-carboxylate  (cytosol)
   Genes: ech:ECH_0667

2. 1-pyrroline-5-carboxylate reductase (rxn38909_c), EC 1.5.1.2
   NADP + L-Proline ⇌ NADPH + 2 H+ + 1-Pyrroline-5-carboxylate  (cytosol)
   Genes: ech:ECH_0013

3. 1-pyrroline-5-carboxylate reductase (rxn38910_c), EC 1.5.1.2
   NAD + L-Proline ⇌ NADH + 2 H+ + 1-Pyrroline-5-carboxylate  (cytosol)
   Genes: ech:ECH_0013

4. L-Glutamate 5-semialdehyde:NAD+ oxidoreductase (rxn33820_c), EC 1.2.1.88, 1.5.1.12
   L-Glutamate5-semialdehyde + H2O + NAD ⇌ NADH + L-Glutamate + 2 H+  (cytosol)
   Genes: ech:ECH_0667

5. 2-N-acetyl-L-ornithine:L-glutamate N-acetyltransferase (rxn38121_c), EC 2.3.1.35
   N-Acetylornithine + L-Glutamate ⇌ Ornithine + N-Acetyl-L-glutamate  (cytosol)
   Genes: ech:ECH_0676

6. Carbamoyl-phosphate:L-ornithine carbamoyltransferase (rxn28051_c), EC 2.1.3.3
   Ornithine + Carbamoylphosphate → Citrulline + Phosphate + H+  (cytosol)
   Genes: ech:ECH_0077

7. ACETYLGLUTKIN-RXN (rxn30332_c), EC 2.7.2.8
   ATP + N-Acetyl-L-glutamate ⇌ n-acetylglutamyl-phosphate + ADP  (cytosol)
   Genes: ech:ECH_0594

8. N-Acetyl-G-Glutamyl-Phosphate Reductase, Irreversible, Mitochondrial (rxn30339_c), EC 1.2.1.38
   NADPH + H+ + n-acetylglutamyl-phosphate ⇌ NADP + Phosphate + 2-Acetamido-5-oxopentanoate  (cytosol)
   Genes: ech:ECH_1017

9. 2-N-acetyl-L-ornithine:2-oxoglutarate 5-aminotransferase (rxn30089_c), EC 2.6.1.11
   2-Oxoglutarate + N-Acetylornithine ⇌ 2-Acetamido-5-oxopentanoate + L-Glutamate  (cytosol)
   Genes: ech:ECH_0886

10. Amino-Acid N-Acetyltransferase (rxn33610_c), EC 2.3.1.1
   Acetyl-CoA + L-Glutamate → CoA + H+ + N-Acetyl-L-glutamate  (cytosol)
   Genes: ech:ECH_0676

11. L-erythro-4-Hydroxyglutamate:2-oxoglutarate aminotransferase (rxn32253_c), EC 2.6.1.1, 2.6.1.23
   2-Oxoglutarate + (2S,4R)-2-amino-4-hydroxypentanedioate ⇌ (2R)-2-hydroxy-4-oxopentanedioate + L-Glutamate  (cytosol)
   Genes: echv:ECHSTV_0393

12. L-erythro-4-Hydroxyglutamate:NAD+ oxidoreductase (rxn03424_c), EC 1.5.1.12, 1.5.99.8
   4-Hydroxy-L-glutamate + NADH + 2 H+ ⇌ L-4-Hydroxyglutamatesemialdehyde + H2O + NAD  (cytosol)
   Genes: ech:ECH_0667

13. 4-Guanidinobutanamide amidohydrolase (rxn38142_c), EC 3.5.1.4
   4-Guanidinobutanamide + H2O → 4-Guanidinobutanoate + NH3  (cytosol)
   Genes: lagg:B0E33_10030

14. HPROa (rxn30397_c), EC 1.5.1.2
   trans-4-Hydroxy-L-proline + NAD ⇌ NADH + 2 H+ + 3-Hydroxy-L-1-pyrroline-5-carboxylate  (cytosol)
   Genes: ech:ECH_0013

15. L-hydroxyproline dehydrogenase (NADP) (rxn30398_c), EC 1.5.1.2
   NADP + trans-4-Hydroxy-L-proline ⇌ NADPH + 2 H+ + 3-Hydroxy-L-1-pyrroline-5-carboxylate  (cytosol)
   Genes: ech:ECH_0013

Genes: ech:ECH_0667, lagg:B0E33_10030, ech:ECH_0676, echv:ECHSTV_0393, ech:ECH_0886, ech:ECH_0594, ech:ECH_0013, ech:ECH_1017, ech:ECH_0077